Streptococcus_thermophilus (ChildrenGutMicrobialGEMs): Pyrimidine metabolism
Organism: Streptococcus thermophilus
59 reactions.

1. 2',3'-Cyclic CMP 3'-nucleotidohydrolase, EC 3.1.4.16
   H2O + 2',3'-Cyclic CMP -> 3'-CMP  (cytosol)
   KEGG R03929

2. ATP:nucleoside-diphosphate phosphatransferase, EC 2.7.4.6
   ATP + UDP <-> ADP + UTP  (cytosol)
   KEGG R00156

3. UTP:ammonia ligase(ADP-forming), EC 6.3.4.2
   ATP + NH3 + UTP <-> 2 H+ + ADP + Phosphate + CTP  (cytosol)
   KEGG R00571

4. ATP:nucleoside-diphosphate phosphatransferase, EC 2.7.4.6
   ATP + CDP <-> ADP + CTP  (cytosol)
   KEGG R00570

5. Ribonucleotide reductase: CTP, EC 1.17.4.2
   CTP + trdrd -> dCTP + H2O + trdox  (cytosol)
   KEGG R02022

6. dCTP:uridine 5'-phosphotransferase, EC 2.7.1.48
   Uridine + dCTP <-> UMP + dCDP  (cytosol)
   KEGG R02327

7. dGTP:uridine 5'-phosphotransferase, EC 2.7.1.48
   Uridine + dGTP <-> UMP + dGDP  (cytosol)
   KEGG R01880

8. dTTP:uridine 5'-phosphotransferase, EC 2.7.1.48
   Uridine + TTP <-> UMP + dTDP  (cytosol)
   KEGG R02097

9. Uridine 5'-monophosphate phosphohydrolase, EC 3.1.3.5
   UMP + H2O -> H+ + Uridine + Phosphate  (cytosol)
   KEGG R00963

10. ITP:uridine 5'-phosphotransferase, EC 2.7.1.48
   Uridine + ITP <-> UMP + IDP  (cytosol)
   KEGG R00970

11. ITP:cytidine 5'-phosphotransferase, EC 2.7.1.48
   Cytidine + ITP <-> CMP + IDP  (cytosol)
   KEGG R00962

12. UTP:uridine 5'-phosphotransferase, EC 2.7.1.48
   Uridine + UTP <-> UMP + UDP  (cytosol)
   KEGG R00967

13. dUTP:uridine 5'-phosphotransferase, EC 2.7.1.48
   Uridine + dUTP <-> UMP + dUDP  (cytosol)
   KEGG R02332

14. dATP:uridine 5'-phosphotransferase, EC 2.7.1.48
   Uridine + dATP <-> UMP + dADP  (cytosol)
   KEGG R01549

15. ATP:nucleoside-phosphate phosphotransferase, EC 2.7.4.-
   ATP + UMP <-> ADP + UDP  (cytosol)
   KEGG R00158

16. ATP:uridine 5'-phosphotransferase, EC 2.7.1.48
   ATP + Uridine <-> ADP + UMP  (cytosol)
   KEGG R00964

17. GTP:uridine 5'-phosphotransferase, EC 2.7.1.48
   Uridine + GTP <-> UMP + GDP  (cytosol)
   KEGG R00968

18. dATP:cytidine 5'-phosphotransferase, EC 2.7.1.48
   Cytidine + dATP <-> CMP + dADP  (cytosol)
   KEGG R01548

19. dUTP:cytidine 5'-phosphotransferase, EC 2.7.1.48
   Cytidine + dUTP <-> CMP + dUDP  (cytosol)
   KEGG R02372

20. ATP:nucleoside-diphosphate phosphatransferase, EC 2.7.4.6
   ATP + dUDP <-> ADP + dUTP  (cytosol)
   KEGG R02331

21. dUTP nucleotidohydrolase, EC 3.6.1.19
   H2O + dUTP -> PPi + dUMP  (cytosol)
   KEGG R02100

22. 5,10-Methylenetetrahydrofolate:dUMP C-methyltransferase, EC 2.1.1.45
   5-10-Methylenetetrahydrofolate + dUMP -> Dihydrofolate + dTMP  (cytosol)
   KEGG R02101

23. ATP:dTMP phosphotransferase, EC 2.7.4.12
   ATP + dTMP <-> ADP + dTDP  (cytosol)
   KEGG R02094

24. dTTP:cytidine 5'-phosphotransferase, EC 2.7.1.48
   TTP + Cytidine <-> CMP + dTDP  (cytosol)
   KEGG R02096

25. ATP:nucleoside-diphosphate phosphatransferase, EC 2.7.4.6
   ATP + dTDP <-> ADP + TTP  (cytosol)
   KEGG R02093

26. Thymidylate 5'-phosphohydrolase, EC 3.1.3.35
   H2O + dTMP -> H+ + Phosphate + Thymidine  (cytosol)
   KEGG R01569

27. 5'-nucleotidase (dUMP), EC 3.1.3.5
   H2O + dUMP -> H+ + Phosphate + Deoxyuridine  (cytosol)
   KEGG R02102

28. deoxyuridine:orthophosphate 2-deoxy-D-ribosyltransferase, EC 2.4.2.1
   H+ + Phosphate + Deoxyuridine <-> deoxyribose-1-phosphate + Uracil  (cytosol)
   KEGG R02484

29. UMP:pyrophosphate phosphoribosyltransferase, EC 2.4.2.9
   PRPP + Uracil -> PPi + UMP  (cytosol)
   KEGG R00966

30. Uracil hydro-lyase (adding D-ribose 5-phosphate), EC 4.2.1.70
   ribose-5-phosphate + Uracil -> H2O + Pseudouridine 5'-phosphate  (cytosol)
   KEGG R01055

31. Uridine:orthophosphate ribosyltransferase, EC 2.4.2.2
   H+ + Uridine + Phosphate <-> Ribose 1-phosphate + Uracil  (cytosol)
   KEGG R01876

32. Cytidine:orthophosphate alpha-D-ribosyltransferase, EC 2.4.2.2
   H+ + Phosphate + Cytidine <-> Ribose 1-phosphate + Cytosine  (cytosol)
   KEGG R02296

33. ATP:dTMP phosphotransferase, EC 2.7.4.4
   ATP + dUMP <-> ADP + dUDP  (cytosol)
   KEGG R02098

34. dGTP:cytidine 5'-phosphotransferase, EC 2.7.1.48
   Cytidine + dGTP <-> CMP + dGDP  (cytosol)
   KEGG R02091

35. ATP:nucleoside-diphosphate phosphatransferase, EC 2.7.4.6
   ATP + dCDP <-> ADP + dCTP  (cytosol)
   KEGG R02326

36. dCTP:cytidine 5'-phosphotransferase, EC 2.7.1.48
   dCTP + Cytidine <-> dCDP + CMP  (cytosol)
   KEGG R02371

37. ATP:CMP phosphotransferase, EC 2.7.4.14
   ATP + dCMP <-> ADP + dCDP  (cytosol)
   KEGG R01665

38. TRDR, EC 1.6.4.5
   H+ + NADPH + trdox <-> NADP + trdrd  (cytosol)
   KEGG R02016

39. Ribonucleotide reductase: UTP, EC 1.17.4.2
   trdrd + UTP -> H2O + dUTP + trdox  (cytosol)
   KEGG R02023

40. 2'-Deoxycytidine diphosphate:oxidized-thioredoxin 2'-oxidoreductase, EC 1.17.4.1
   trdrd + CDP -> dCDP + H2O + trdox  (cytosol)
   KEGG R02024

41. 2'-Deoxyuridine 5'-diphosphate:oxidized-thioredoxin, EC 1.17.4.1
   UDP + trdrd -> H2O + dUDP + trdox  (cytosol)
   KEGG R02018

42. UTP:cytidine 5'-phosphotransferase, EC 2.7.1.48
   Cytidine + UTP <-> CMP + UDP  (cytosol)
   KEGG R00516

43. UTP:ammonia ligase(ADP-forming), EC 6.3.4.2
   ATP + H2O + L-Glutamine + UTP -> 2 H+ + ADP + Phosphate + CTP + L-Glutamate  (cytosol)
   KEGG R00573

44. (S)-Dihydroorotate:oxygen oxidoreductase, EC 1.3.3.1
   O2 + S-Dihydroorotate -> H2O2 + Orotate  (cytosol)
   KEGG R01867

45. Orotidine-5'-phosphate:pyrophosphate phosphoribosyltransferase, EC 2.4.2.10
   PRPP + Orotate -> PPi + Orotidylic acid  (cytosol)
   KEGG R01870

46. Orotidine-5'-phosphate carboxy-lyase, EC 4.1.1.23
   H+ + Orotidylic acid -> UMP + CO2  (cytosol)
   KEGG R00965

47. Cytidine-5'-monophosphate phosphohydrolase, EC 3.1.3.5
   H2O + CMP -> H+ + Phosphate + Cytidine  (cytosol)
   KEGG R00511

48. GTP:cytidine 5'-phosphotransferase, EC 2.7.1.-
   Cytidine + GTP <-> CMP + GDP  (cytosol)
   KEGG R00517

49. Cytidine aminohydrolase, EC 3.5.4.5
   H+ + H2O + Cytidine -> Uridine + NH3  (cytosol)
   KEGG R01878

50. ATP:cytidine 5'-phosphotransferase, EC 2.7.1.-
   ATP + Cytidine <-> ADP + CMP  (cytosol)
   KEGG R00513

51. ATP:CMP phosphotransferase, EC 2.7.4.14
   ATP + CMP <-> ADP + CDP  (cytosol)
   KEGG R00512

52. 2',3'-Cyclic UMP 3'-nucleotidohydrolase, EC 3.1.4.16
   H2O + 2',3'-Cyclic UMP -> 3'-UMP  (cytosol)
   KEGG R03538

53. 2'-Deoxycytidine 5'-monophosphate phosphohydrolase, EC 3.1.3.-
   H2O + dCMP -> H+ + Phosphate + Deoxycytidine  (cytosol)
   KEGG R01664

54. Deoxycytidine aminohydrolase, EC 3.5.4.14
   H+ + H2O + Deoxycytidine -> NH3 + Deoxyuridine  (cytosol)
   KEGG R02485

55. (S)-Dihydroorotate amidohydrolase, EC 3.5.2.3
   H2O + S-Dihydroorotate <-> H+ + N-Carbamoyl-L-aspartate  (cytosol)
   KEGG R01993

56. UDPglucose pyrophosphohydrolase, EC 3.6.1.45
   H2O + UDP-glucose -> UMP + Glucose-1-phosphate  (cytosol)
   KEGG R00287

57. Carbon-dioxide:L-glutamine amido-ligase (ADP-forming,, EC 6.3.5.5
   2 ATP + H2O + H2CO3 + L-Glutamine -> H+ + 2 ADP + Phosphate + L-Glutamate + Carbamoylphosphate  (cytosol)
   KEGG R00575

58. Carbamoyl-phosphate:L-aspartate carbamoyltransferase, EC 2.1.3.2
   L-Aspartate + Carbamoylphosphate -> 2 H+ + Phosphate + N-Carbamoyl-L-aspartate  (cytosol)
   KEGG R01397

59. dCMP aminohydrolase, EC 3.5.4.12
   H+ + H2O + dCMP -> NH3 + dUMP  (cytosol)
   KEGG R01663